Histidine metabolism in Bacteroides sp. 3_1_13
Subsystem of 457389.0 (lanl/friendlyNets), a genome-scale metabolic model of Bacteroides sp. 3_1_13. It holds 14 reactions and 13 genes.
The model file names no subsystems; reactions are grouped by the subsystem or pathway that their identifiers have in BiGG, VMH, KEGG or MetaCyc, so a group may be only a fragment of its pathway.

- L-histidinol-phosphate + 2-Oxoglutarate <-> imidazole acetol-phosphate + L-Glutamate in the cytosol. 5-Amino-2-oxopentanoate:2-oxoglutarate aminotransferase (EC 2.6.1.9), encoded by WP_049701606.1 and WP_049703097.1.
- L-Glutamate + 5-Formiminotetrahydrofolate <-> Tetrahydrofolate + N-Formimino-L-glutamate in the cytosol. 5-Formiminotetrahydrofolate:L-glutamate N-formiminotransferase (EC 2.1.2.5), encoded by WP_049701231.1 or WP_049701231.1.
- ATP + PRPP -> Phosphoribosyl-ATP + PPi + H+ in the cytosol. 1-(5-phospho-D-ribosyl)-ATP:diphosphate phospho-alpha-D-ribosyl-transferase (EC 2.4.2.17), encoded by WP_008021757.1.
- H2O + Phosphoribosyl-ATP -> PPi + 2 H+ + Phosphoribosyl-AMP in the cytosol. Phosphoribosyl-ATP pyrophosphohydrolase (EC 3.6.1.31), encoded by WP_004313661.1.
- Phosphoribosyl-AMP + H2O <-> phosphoribosylformiminoaicar-phosphate in the cytosol. 1-(5-phospho-D-ribosyl)-AMP 1,6-hydrolase (EC 3.5.4.19), encoded by WP_004313661.1.
- H+ + phosphoribosylformiminoaicar-phosphate <-> phosphoribulosylformimino-AICAR-phosphate in the cytosol. N-(5'-Phospho-D-ribosylformimino)-5-amino-1- (5''-phospho-D-ribosyl)-4-imidazolecarboxamide ketol-isomerase (EC 5.3.1.16), encoded by WP_049702509.1.
- L-Glutamine + phosphoribulosylformimino-AICAR-phosphate -> D-erythro-imidazol-glycerol-phosphate + L-Glutamate + 2 H+ + AICAR in the cytosol. Imidazole-glycerol-3-phosphate synthase (EC 2.4.2.-, 4.1.3.-, 4.3.2.10), encoded by WP_049702508.1 or WP_049702510.1.
- D-erythro-imidazol-glycerol-phosphate -> H2O + imidazole acetol-phosphate in the cytosol. D-erythro-1-(Imidazol-4-yl)glycerol 3-phosphate hydro-lyase (EC 4.2.1.19), encoded by WP_008021762.1.
- H2O + L-histidinol-phosphate -> L-Histidinol + Phosphate in the cytosol. L-Histidinol-phosphate phosphohydrolase (EC 3.1.3.15), encoded by WP_008021762.1.
- NAD + L-Histidinol <-> L-Histidinal + NADH + H+ in the cytosol. L-Histidinol:NAD+ oxidoreductase (EC 1.1.1.23), encoded by WP_049703098.1.
- H2O + NAD + L-Histidinal -> NADH + 2 H+ + L-Histidine in the cytosol. L-Histidinal:NAD+ oxidoreductase (EC 1.1.1.23), encoded by WP_049703098.1.
- L-Histidine -> Urocanate + NH3 in the cytosol. L-histidine ammonia-lyase (urocanate-forming) (EC 4.3.1.3), encoded by WP_004313467.1.
- H+ + 4-Imidazolone-5-propanoate <-> H2O + Urocanate in the cytosol. 4,5-Dihydro-4-oxo-5-imidazolepropanoate hydro-lyase (EC 4.2.1.49), encoded by WP_009040603.1.
- 4-Imidazolone-5-propanoate + H2O + H+ -> N-Formimino-L-glutamate in the cytosol. 4-imidazolone-5-propanoate amidohydrolase (EC 3.5.2.7), encoded by WP_044131451.1.